Escherichia coli (bioasp/precursor): superpathway of methylglyoxal degradation
Organism: Escherichia coli
3 reactions.
The model file names no subsystems; reactions are grouped by the subsystem or pathway that their identifiers have in BiGG, VMH, KEGG or MetaCyc, so a group may be only a fragment of its pathway.

reaction | equation | compartment | EC | gene rule | PMID
aldose reductase (methylglyoxal) | methylglyoxal => acetol | NA | - | - | -
Hydroxyacylglutathione hydrolase | S-lactoyl-glutathione => glutathione + (R)-lactate | NA | - | - | -
D-lactate dehydrogenase | an electron-transfer-related quinone + (R)-lactate => an electron-transfer-related quinol + pyruvate | NA | - | - | -